Fatty acid metabolism - Helicobacter pylori Aklavik86
KEGG pathway hpyk01212
Organism: Helicobacter pylori Aklavik86 (Prokaryotes > Bacteria > Campylobacterota > Helicobacter)
Genes are placed on KEGG's reference pathway by orthology. The organism may not use every step.
Class: Pathway map

Fatty acid biosynthesis, elongation (module M00083, complete in this genome):
1. Acetyl-[acyl-carrier protein] + Malonyl-[acyl-carrier protein] => Acetoacetyl-[acp]. Acetyl-[acyl-carrier protein] + Malonyl-[acyl-carrier protein] <=> Acetoacetyl-[acp] + CO2 + Acyl-carrier protein (R04355, EC 2.3.1.179). Catalysed by 3-oxoacyl-[acyl-carrier-protein] synthase II: HPAKL86_03970.
2. Acetoacetyl-[acp] => (3R)-3-Hydroxybutanoyl-[acyl-carrier protein]. (3R)-3-Hydroxybutanoyl-[acyl-carrier protein] + NADP+ <=> Acetoacetyl-[acp] + NADPH + H+ (R04533, EC 1.1.1.100). Catalysed by 3-oxoacyl-[acyl-carrier protein] reductase: fabG (HPAKL86_03980).
3. (3R)-3-Hydroxybutanoyl-[acyl-carrier protein] => But-2-enoyl-[acyl-carrier protein]. (3R)-3-Hydroxybutanoyl-[acyl-carrier protein] <=> But-2-enoyl-[acyl-carrier protein] + H2O (R04428, EC 4.2.1.59). Catalysed by 3-hydroxyacyl-[acyl-carrier-protein] dehydratase: fabZ (HPAKL86_00660).
4. But-2-enoyl-[acyl-carrier protein] => Butyryl-[acp]. Butyryl-[acp] + NAD+ <=> But-2-enoyl-[acyl-carrier protein] + NADH + H+ (R04429, EC 1.3.1.9). Catalysed by enoyl-[acyl-carrier protein] reductase I: HPAKL86_06015. Alternatively: Butyryl-[acp] + NADP+ <=> But-2-enoyl-[acyl-carrier protein] + NADPH + H+ (R04430, EC 1.3.1.10). Catalysed by enoyl-[acyl-carrier protein] reductase I: HPAKL86_06015.
5. Butyryl-[acp] + Malonyl-[acyl-carrier protein] => 3-Oxohexanoyl-[acp]. Butyryl-[acp] + Malonyl-[acyl-carrier protein] <=> 3-Oxohexanoyl-[acp] + CO2 + Acyl-carrier protein (R04952, EC 2.3.1.179). Catalysed by 3-oxoacyl-[acyl-carrier-protein] synthase II: HPAKL86_03970.
6. 3-Oxohexanoyl-[acp] => (3R)-3-Hydroxyhexanoyl-[acyl-carrier protein]. (3R)-3-Hydroxyhexanoyl-[acyl-carrier protein] + NADP+ <=> 3-Oxohexanoyl-[acp] + NADPH + H+ (R04953, EC 1.1.1.100). Catalysed by 3-oxoacyl-[acyl-carrier protein] reductase: fabG.
7. (3R)-3-Hydroxyhexanoyl-[acyl-carrier protein] => trans-Hex-2-enoyl-[acp]. (3R)-3-Hydroxyhexanoyl-[acyl-carrier protein] <=> trans-Hex-2-enoyl-[acp] + H2O (R04954, EC 4.2.1.59). Catalysed by 3-hydroxyacyl-[acyl-carrier-protein] dehydratase: fabZ.
8. trans-Hex-2-enoyl-[acp] => Hexanoyl-[acp]. Hexanoyl-[acp] + NAD+ <=> trans-Hex-2-enoyl-[acp] + NADH + H+ (R04955, EC 1.3.1.9). Catalysed by enoyl-[acyl-carrier protein] reductase I: HPAKL86_06015. Alternatively: Hexanoyl-[acp] + NADP+ <=> trans-Hex-2-enoyl-[acp] + NADPH + H+ (R04956, EC 1.3.1.10). Catalysed by enoyl-[acyl-carrier protein] reductase I: HPAKL86_06015.
9. Hexanoyl-[acp] + Malonyl-[acyl-carrier protein] => 3-Oxooctanoyl-[acp]. Hexanoyl-[acp] + Malonyl-[acyl-carrier protein] <=> 3-Oxooctanoyl-[acp] + CO2 + Acyl-carrier protein (R04957, EC 2.3.1.179). Catalysed by 3-oxoacyl-[acyl-carrier-protein] synthase II: HPAKL86_03970.
10. 3-Oxooctanoyl-[acp] => (3R)-3-Hydroxyoctanoyl-[acyl-carrier protein]. (3R)-3-Hydroxyoctanoyl-[acyl-carrier protein] + NADP+ <=> 3-Oxooctanoyl-[acp] + NADPH + H+ (R04536, EC 1.1.1.100). Catalysed by 3-oxoacyl-[acyl-carrier protein] reductase: fabG.
11. (3R)-3-Hydroxyoctanoyl-[acyl-carrier protein] => trans-Oct-2-enoyl-[acp]. (3R)-3-Hydroxyoctanoyl-[acyl-carrier protein] <=> trans-Oct-2-enoyl-[acp] + H2O (R04537, EC 4.2.1.59). Catalysed by 3-hydroxyacyl-[acyl-carrier-protein] dehydratase: fabZ.
12. trans-Oct-2-enoyl-[acp] => Octanoyl-[acp]. Octanoyl-[acp] + NAD+ <=> trans-Oct-2-enoyl-[acp] + NADH + H+ (R04958, EC 1.3.1.9). Catalysed by enoyl-[acyl-carrier protein] reductase I: HPAKL86_06015. Alternatively: Octanoyl-[acp] + NADP+ <=> trans-Oct-2-enoyl-[acp] + NADPH + H+ (R04959, EC 1.3.1.10). Catalysed by enoyl-[acyl-carrier protein] reductase I: HPAKL86_06015.
13. Octanoyl-[acp] + Malonyl-[acyl-carrier protein] => 3-Oxodecanoyl-[acp]. Octanoyl-[acp] + Malonyl-[acyl-carrier protein] <=> 3-Oxodecanoyl-[acp] + CO2 + Acyl-carrier protein (R04960, EC 2.3.1.179). Catalysed by 3-oxoacyl-[acyl-carrier-protein] synthase II: HPAKL86_03970.
14. 3-Oxodecanoyl-[acp] => (3R)-3-Hydroxydecanoyl-[acyl-carrier protein]. (3R)-3-Hydroxydecanoyl-[acyl-carrier protein] + NADP+ <=> 3-Oxodecanoyl-[acp] + NADPH (R04534, EC 1.1.1.100). Catalysed by 3-oxoacyl-[acyl-carrier protein] reductase: fabG.
15. (3R)-3-Hydroxydecanoyl-[acyl-carrier protein] => trans-Dec-2-enoyl-[acp]. (3R)-3-Hydroxydecanoyl-[acyl-carrier protein] <=> trans-Dec-2-enoyl-[acp] + H2O (R04535, EC 4.2.1.59). Catalysed by 3-hydroxyacyl-[acyl-carrier-protein] dehydratase: fabZ.
16. trans-Dec-2-enoyl-[acp] => Decanoyl-[acp]. Decanoyl-[acp] + NAD+ <=> trans-Dec-2-enoyl-[acp] + NADH + H+ (R04961, EC 1.3.1.9). Catalysed by enoyl-[acyl-carrier protein] reductase I: HPAKL86_06015. Alternatively: Decanoyl-[acp] + NADP+ <=> trans-Dec-2-enoyl-[acp] + NADPH + H+ (R04962, EC 1.3.1.10). Catalysed by enoyl-[acyl-carrier protein] reductase I: HPAKL86_06015.
17. Decanoyl-[acp] + Malonyl-[acyl-carrier protein] => 3-Oxododecanoyl-[acp]. Decanoyl-[acp] + Malonyl-[acyl-carrier protein] <=> 3-Oxododecanoyl-[acp] + CO2 + Acyl-carrier protein (R04963, EC 2.3.1.179). Catalysed by 3-oxoacyl-[acyl-carrier-protein] synthase II: HPAKL86_03970.
18. 3-Oxododecanoyl-[acp] => (3R)-3-Hydroxydodecanoyl-[acyl-carrier protein]. (3R)-3-Hydroxydodecanoyl-[acyl-carrier protein] + NADP+ <=> 3-Oxododecanoyl-[acp] + NADPH + H+ (R04964, EC 1.1.1.100). Catalysed by 3-oxoacyl-[acyl-carrier protein] reductase: fabG.
19. (3R)-3-Hydroxydodecanoyl-[acyl-carrier protein] => trans-Dodec-2-enoyl-[acp]. (3R)-3-Hydroxydodecanoyl-[acyl-carrier protein] <=> trans-Dodec-2-enoyl-[acp] + H2O (R04965, EC 4.2.1.59). Catalysed by 3-hydroxyacyl-[acyl-carrier-protein] dehydratase: fabZ.
20. trans-Dodec-2-enoyl-[acp] => Dodecanoyl-[acyl-carrier protein]. Dodecanoyl-[acyl-carrier protein] + NAD+ <=> trans-Dodec-2-enoyl-[acp] + NADH + H+ (R04724, EC 1.3.1.9). Catalysed by enoyl-[acyl-carrier protein] reductase I: HPAKL86_06015. Alternatively: Dodecanoyl-[acyl-carrier protein] + NADP+ <=> trans-Dodec-2-enoyl-[acp] + NADPH + H+ (R04725, EC 1.3.1.10). Catalysed by enoyl-[acyl-carrier protein] reductase I: HPAKL86_06015.
21. Dodecanoyl-[acyl-carrier protein] + Malonyl-[acyl-carrier protein] => 3-Oxotetradecanoyl-[acp]. Dodecanoyl-[acyl-carrier protein] + Malonyl-[acyl-carrier protein] <=> 3-Oxotetradecanoyl-[acp] + CO2 + Acyl-carrier protein (R04726, EC 2.3.1.179). Catalysed by 3-oxoacyl-[acyl-carrier-protein] synthase II: HPAKL86_03970.
22. 3-Oxotetradecanoyl-[acp] => (3R)-3-Hydroxytetradecanoyl-[acyl-carrier protein]. (3R)-3-Hydroxytetradecanoyl-[acyl-carrier protein] + NADP+ <=> 3-Oxotetradecanoyl-[acp] + NADPH + H+ (R04566, EC 1.1.1.100). Catalysed by 3-oxoacyl-[acyl-carrier protein] reductase: fabG.
23. (3R)-3-Hydroxytetradecanoyl-[acyl-carrier protein] => trans-Tetradec-2-enoyl-[acp]. (3R)-3-Hydroxytetradecanoyl-[acyl-carrier protein] <=> trans-Tetradec-2-enoyl-[acp] + H2O (R04568, EC 4.2.1.59). Catalysed by 3-hydroxyacyl-[acyl-carrier-protein] dehydratase: fabZ.
24. trans-Tetradec-2-enoyl-[acp] => Tetradecanoyl-[acp]. Tetradecanoyl-[acp] + NAD+ <=> trans-Tetradec-2-enoyl-[acp] + NADH + H+ (R04966, EC 1.3.1.9). Catalysed by enoyl-[acyl-carrier protein] reductase I: HPAKL86_06015. Alternatively: Tetradecanoyl-[acp] + NADP+ <=> trans-Tetradec-2-enoyl-[acp] + NADPH + H+ (R04967, EC 1.3.1.10). Catalysed by enoyl-[acyl-carrier protein] reductase I: HPAKL86_06015.
25. Tetradecanoyl-[acp] + Malonyl-[acyl-carrier protein] => 3-Oxohexadecanoyl-[acp]. Tetradecanoyl-[acp] + Malonyl-[acyl-carrier protein] <=> 3-Oxohexadecanoyl-[acp] + CO2 + Acyl-carrier protein (R04968, EC 2.3.1.179). Catalysed by 3-oxoacyl-[acyl-carrier-protein] synthase II: HPAKL86_03970.
26. 3-Oxohexadecanoyl-[acp] => (3R)-3-Hydroxypalmitoyl-[acyl-carrier protein]. (3R)-3-Hydroxypalmitoyl-[acyl-carrier protein] + NADP+ <=> 3-Oxohexadecanoyl-[acp] + NADPH + H+ (R04543, EC 1.1.1.100). Catalysed by 3-oxoacyl-[acyl-carrier protein] reductase: fabG.
27. (3R)-3-Hydroxypalmitoyl-[acyl-carrier protein] => trans-Hexadec-2-enoyl-[acp]. (3R)-3-Hydroxypalmitoyl-[acyl-carrier protein] <=> trans-Hexadec-2-enoyl-[acp] + H2O (R04544, EC 4.2.1.59). Catalysed by 3-hydroxyacyl-[acyl-carrier-protein] dehydratase: fabZ.
28. trans-Hexadec-2-enoyl-[acp] => Hexadecanoyl-[acp]. Hexadecanoyl-[acp] + NAD+ <=> trans-Hexadec-2-enoyl-[acp] + NADH + H+ (R04969, EC 1.3.1.9). Catalysed by enoyl-[acyl-carrier protein] reductase I: HPAKL86_06015. Alternatively: Hexadecanoyl-[acp] + NADP+ <=> trans-Hexadec-2-enoyl-[acp] + NADPH + H+ (R04970, EC 1.3.1.10). Catalysed by enoyl-[acyl-carrier protein] reductase I: HPAKL86_06015.

Fatty acid biosynthesis, initiation (module M00082, complete in this genome):
1. Acetyl-CoA => Malonyl-CoA. ATP + Acetyl-CoA + HCO3- <=> ADP + Orthophosphate + Malonyl-CoA (R00742, EC 6.4.1.2). Catalysed by acetyl-CoA carboxylase, biotin carboxylase subunit: HPAKL86_05500; acetyl-CoA carboxylase carboxyl transferase subunit alpha: HPAKL86_03965; acetyl-CoA carboxylase carboxyl transferase subunit beta: HPAKL86_04675; acetyl-CoA carboxylase biotin carboxyl carrier protein: HPAKL86_05505.
2. Malonyl-CoA => Malonyl-[acyl-carrier protein]. Malonyl-CoA + Acyl-carrier protein <=> CoA + Malonyl-[acyl-carrier protein] (R01626, EC 2.3.1.39). Catalysed by [acyl-carrier-protein] S-malonyltransferase: HPAKL86_01615.
3. From the substrate of step 1: Acetyl-CoA => Acetyl-[acyl-carrier protein]. Reaction R01624. No gene is listed for this step.
4. Acetyl-[acyl-carrier protein] + Malonyl-[acyl-carrier protein] => Acetoacetyl-[acp]. Reaction R04355 (HPAKL86_03970), as in step 1 of module M00083.
  Alternative to steps 3-4: Acetyl-CoA + Malonyl-[acyl-carrier protein] => Acetoacetyl-[acp]. Acetyl-CoA + Malonyl-[acyl-carrier protein] <=> Acetoacetyl-[acp] + CoA + CO2 (R10707, EC 2.3.1.180). Catalysed by 3-oxoacyl-[acyl-carrier-protein] synthase III: HPAKL86_05965.

Further reactions:
  3-Oxohexanoyl-CoA <=> Butanoyl-CoA + Acetyl-CoA. Acetyl-CoA + Butanoyl-CoA <=> CoA + 3-Oxohexanoyl-CoA (R01177, EC 2.3.1.9). Catalysed by acetyl-CoA C-acetyltransferase: HPAKL86_03635.
  Acetoacetyl-CoA <=> Acetyl-CoA. 2 Acetyl-CoA <=> CoA + Acetoacetyl-CoA (R00238, EC 2.3.1.9). Catalysed by acetyl-CoA C-acetyltransferase: HPAKL86_03635.
  Hexadecanoyl-[acp] => 3-Oxostearoyl-[acp]. Hexadecanoyl-[acp] + Malonyl-[acyl-carrier protein] <=> 3-Oxostearoyl-[acp] + Acyl-carrier protein + CO2 (R07762, EC 2.3.1.179). Catalysed by 3-oxoacyl-[acyl-carrier-protein] synthase II: HPAKL86_03970.
  3-Oxostearoyl-[acp] => (3R)-3-Hydroxyoctadecanoyl-[acyl-carrier protein]. 3-Oxostearoyl-[acp] + NADPH + H+ <=> (3R)-3-Hydroxyoctadecanoyl-[acyl-carrier protein] + NADP+ (R07763, EC 1.1.1.100). Catalysed by 3-oxoacyl-[acyl-carrier protein] reductase: fabG.
  (3R)-3-Hydroxyoctadecanoyl-[acyl-carrier protein] => (2E)-Octadecenoyl-[acp]. (3R)-3-Hydroxyoctadecanoyl-[acyl-carrier protein] <=> (2E)-Octadecenoyl-[acp] + H2O (R07764, EC 2.3.1.-, 4.2.1.-). Catalysed by 3-hydroxyacyl-[acyl-carrier-protein] dehydratase: fabZ.
  (2E)-Octadecenoyl-[acp] => Octadecanoyl-[acyl-carrier protein]. (2E)-Octadecenoyl-[acp] + NADH + H+ <=> Octadecanoyl-[acyl-carrier protein] + NAD+ (R07765, EC 1.3.1.9). Catalysed by enoyl-[acyl-carrier protein] reductase I: HPAKL86_06015.

Modules complete in this genome:
  Fatty acid biosynthesis, initiation (M00082)
  Fatty acid biosynthesis, elongation (M00083)
